One subsystem of AGORA2 Escherichia coli 2875150, a genome-scale metabolic model of Escherichia coli 2875150, version 2.01: 29 reactions and 48 genes.

1. 2-dehydro-3-deoxy-D-pentonate aldolase
   2-Dehydro-3-deoxy-L-pentonate <=> glycolaldehyde + Pyruvate  (cytosol)
   Genes: WP_001198722.1

2. 2-Dehydro-3-deoxy-D-fuconate glycolaldehyde
   2-Dehydro-3-deoxy-D-fuconate <=> (R)-lactaldehyde + Pyruvate  (cytosol)
   Genes: WP_001198722.1

3. lacaldehyde reductase (R-propane-1,2-diol forming), EC 1.1.1.77
   proton + (R)-lactaldehyde + Nicotinamide adenine dinucleotide - reduced <=> (R)-propane-1,2-diol + Nicotinamide adenine dinucleotide  (cytosol)
   Genes: EC2875150_RS08260 or WP_001400930.1

4. arabinose-5-phosphate isomerase, EC 5.3.1.13
   D-ribulose 5-phosphate(2-) <=> D-Arabinose 5-phosphate  (cytosol)
   Genes: (EC2875150_RS07225 or EC2875150_RS05960) or EC2875150_RS07995

5. ATP:D-arabinose 5-phosphotransferase
   D-Arabinose + ATP <=> ADP + D-Arabinose 5-phosphate + proton  (cytosol)
   Genes: WP_000127091.1 or EC2875150_RS03820

6. altronate hydrolase, EC 4.2.1.7
   D-Altronate => 2-Dehydro-3-deoxy-D-gluconate + Water  (cytosol)
   Genes: WP_001199352.1 or EC2875150_RS06480

7. 2-dehydro-3-deoxygluconokinase, EC 2.7.1.178, 2.7.1.45
   2-Dehydro-3-deoxy-D-gluconate + ATP => 2-Dehydro-3-deoxy-D-gluconate 6-phosphate + ADP + proton  (cytosol)
   Genes: EC2875150_RS04735

8. 2-deoxy-D-gluconate 3-dehydrogenase
   2-Dehydro-3-deoxy-D-gluconate + Nicotinamide adenine dinucleotide <=> 2,5-Diketo-3-deoxy-D-gluconate + proton + Nicotinamide adenine dinucleotide - reduced  (cytosol)
   Genes: EC2875150_RS08000 or WP_000603502.1

9. L-arabinose isomerase, EC 5.3.1.4
   L-arabinose <=> L-Ribulose  (cytosol)
   Genes: (EC2875150_RS21990 or WP_000151726.1) or (WP_001170664.1 or EC2875150_RS11620 or EC2875150_RS13890)

10. ATP:D-glucuronate 1-phosphotransferase
   ATP + D-glucuronate <=> 1-Phospho-alpha-D-glucuronate + ADP  (cytosol)
   Genes: EC2875150_RS08245

11. 2-deoxy-D-gluconate 3-dehydrogenase
   2-Deoxy-D-gluconate + Nicotinamide adenine dinucleotide <=> 3-Dehydro-2-deoxy-D-gluconate + proton + Nicotinamide adenine dinucleotide - reduced  (cytosol)
   Genes: EC2875150_RS08000

12. D ribose aldose ketose isomerase
   D-ribose <=> D-ribulose  (cytosol)
   Genes: EC2875150_RS15610

13. L-Galactono-1,4-lactone:oxygen 3-oxidoreductase
   L-Galactono-1,4-lactone + O2 <=> L-ascorbate + Hydrogen peroxide + proton  (cytosol)
   Genes: WP_000853959.1

14. ATP:D-galacturonate 1-phosphotransferase
   ATP + D-Galacturonate <=> ADP + D-Galacturonate 1-phosphate  (cytosol)
   Genes: WP_001369718.1

15. glucuronate isomerase (D-glucuronate), EC 5.3.1.12
   D-glucuronate <=> D-Fructuronate  (cytosol)
   Genes: WP_001405967.1 or EC2875150_RS06475

16. Mannonate oxidoreductase, EC 1.1.1.57
   D-Mannonate + Nicotinamide adenine dinucleotide <=> D-Fructuronate + proton + Nicotinamide adenine dinucleotide - reduced  (cytosol)
   Genes: (EC2875150_RS14055 or WP_000527780.1 or EC2875150_RS00635) or WP_001401523.1

17. glucuronate isomerase (D-galacturonate), EC 5.3.1.12
   D-Galacturonate <=> D-Tagaturonate  (cytosol)
   Genes: EC2875150_RS06475 or WP_001405967.1

18. tagaturonate reductase, EC 1.1.1.58
   D-Altronate + Nicotinamide adenine dinucleotide <=> proton + Nicotinamide adenine dinucleotide - reduced + D-Tagaturonate  (cytosol)
   Genes: WP_000854624.1 or EC2875150_RS14160

19. 3-keto-L-gulonate 6-phosphate decarboxylase, EC 4.1.1.85
   3-keto-L-gulonate-6-phosphate + proton => Carbon dioxide + L-Xylulose 5-phosphate  (cytosol)
   Genes: EC2875150_RS01330

20. L-ribulose-5-phosphate 3-epimerase, EC 5.1.3.22, 5.-.-.-
   L-Ribulose 5-phosphate <=> L-Xylulose 5-phosphate  (cytosol)
   Genes: 1116036.3.4143_38.peg

21. D-mannonate hydrolyase, EC 4.2.1.8
   D-Mannonate => 2-Dehydro-3-deoxy-D-gluconate + Water  (cytosol)
   Genes: WP_000438591.1 or EC2875150_RS00640

22. ATP:D-ribulose-5-phosphate 1-phosphotransferase, EC 2.7.1.19
   ATP + D-ribulose 5-phosphate(2-) <=> ADP + proton + D-Ribulose 1,5-bisphosphate  (cytosol)
   Genes: WP_001274680.1 or EC2875150_RS00140

23. L-ribulose-phosphate 4-epimerase, EC 5.1.3.4
   L-Ribulose 5-phosphate <=> D-xylulose 5-phosphate(2-)  (cytosol)
   Genes: WP_001404580.1 or WP_001406172.1 or EC2875150_RS21995

24. Rhamnulokinase, EC 2.7.1.5
   ATP + L-xylulose <=> ADP + proton + L-Xylulose 1-phosphate  (cytosol)
   Genes: WP_000144073.1 or EC2875150_RS02815

25. UDP-glucose 4,6-hydro-lyase (UDP-4-dehydro-6-deoxy-D-glucose-forming)
   UDPglucose <=> Water + UDP-4-dehydro-6-deoxy-D-glucose  (cytosol)
   Genes: WP_000438591.1 or EC2875150_RS00640

26. UDPglucoseNAD+ oxidoreductase, EC 1.1.1.22
   Water + 2 Nicotinamide adenine dinucleotide + UDPglucose <=> 3 proton + 2 Nicotinamide adenine dinucleotide - reduced + UDP-D-glucuronate  (cytosol)
   Genes: EC2875150_RS11730 or WP_000704844.1

27. xylose isomerase, EC 5.3.1.5
   aldehydo-D-xylose <=> D-xylulose  (cytosol)
   Genes: (WP_001406567.1 or WP_001406341.1) or (EC2875150_RS02175 or WP_000789986.1)

28. 3-Dehydro-L-gulonate:NAD+ 2-oxidoreductase, EC 1.1.1.130
   3-dehydro-L-gulonate + Nicotinamide adenine dinucleotide phosphate <=> (4R,5S)-4,5,6-trihydroxy-2,3-dioxohexanoate + proton + Nicotinamide adenine dinucleotide phosphate - reduced  (cytosol)
   Genes: EC2875150_RS04485 or EC2875150_RS04485

29. 2,3 dioxo-L-gulonate reductase, EC 1.1.1.-
   (4R,5S)-4,5,6-trihydroxy-2,3-dioxohexanoate + proton + Nicotinamide adenine dinucleotide - reduced => 3-dehydro-L-gulonate + Nicotinamide adenine dinucleotide  (cytosol)
   Genes: EC2875150_RS04485 or EC2875150_RS04485

Subsystem: Pentose and glucuronate interconversions